Path2Models BMID000000140443: Glycosphingolipid biosynthesis - ganglio series
Organism: Streptococcus pneumoniae serotype 4 (strain ATCC BAA-334 / TIGR4)
2 reactions and 2 genes.
The model assigns no subsystems; reactions are grouped by the KEGG pathway of their KEGG reaction, so a group may be only a fragment of its pathway. Arrows are two-way because the pipeline did not curate directions.

- H(+) + UDP + beta-D-GalNAc-(1->4)-[alpha-Neu5Ac-(2->3)]-beta-D-Gal-(1->4)-beta-D-Glc-(1<->1')-Cer <-> UDP-N-acetyl-alpha-D-galactosamine + alpha-N-acetylneuraminyl-(2->3)-alpha-D-galactosyl-(1->4)-beta-D-glucosyl-(1<->1)-ceramide in the intracellular. (N-Acetylneuraminyl)-galactosylglucosylceramide N-acetylgalactosaminyltransferase (EC 2.4.1.165, 2.4.1.92), encoded by SP_0057 or SP_2141. KEGG R04584, R04615.
- H2O + beta-D-GalNAc-(1->4)-[alpha-Neu5Ac-(2->3)]-beta-D-Gal-(1->4)-beta-D-Glc-(1<->1')-Cer <-> N-acetyl-D-galactosamine + alpha-N-acetylneuraminyl-(2->3)-alpha-D-galactosyl-(1->4)-beta-D-glucosyl-(1<->1)-ceramide in the intracellular. N-Acetyl-D-galactosaminyl-(N-acetylneuraminyl)-D-galactosyl-D- glucosylceramide N-acetylhexosaminohydrolase (EC 3.2.1.52), encoded by SP_0057 or SP_2141. KEGG R04586, R06004.